# De Novo Triacylglycerol Biosynthesis TG(18:1(9Z)/22:2(13Z,16Z)/22:2(13Z,16Z)) (SMP0066598, PW067608)

Organism: Mus musculus
Category: Metabolic

## Description
A triglyceride (TG, triacylglycerol, TAG, or triacylglyceride) is an ester derived from glycerol and three fatty acids. Triglycerides are the main constituents of body fat in humans and other animals, as well as vegetable fat. They are also present in the blood to enable the bidirectional transference of adipose fat and blood glucose from the liver, and are a major component of human skin oils (Wikipedia). De novo biosynthesis of triglycerides is also known as the phosphatidic acid pathway, and it is mainly associated with the liver and adipose tissue. All membrane-localized enzymes are coloured dark green in the image. First, dihydroxyacetone phosphate (or glycerone phosphate) from glycolysis is used by the cytosolic enzyme glycerol-3-phosphate dehydrogenase [NAD(+)] to synthesize sn-glycerol 3-phosphate. Second, the mitochondrial outer membrane enzyme glycerol-3-phosphate acyltransferase esterifies an acyl-group to the sn-1 position of sn-glycerol 3-phosphate to form 1-acyl-sn-glycerol 3-phosphate (lysophosphatidic acid or LPA). The next three steps are localized to the endoplasmic reticulum membrane. The enzyme 1-acyl-sn-glycerol-3-phosphate acyltransferase converts LPA into phosphatidic acid (1,2-diacyl-sn-glycerol 3-phosphate) by esterifying an acyl-group to the sn-2 position of the glycerol backbone. Next, magnesium-dependent phosphatidate phosphatase catalyzes the conversion of phosphatidic acid into diacylglycerol. Last, the enzyme diacylglycerol O-acyltransferase synthesizes triacylglycerol from diacylglycerol and a fatty acyl-CoA.

## Steps
1. NADH + Dihydroxyacetone phosphate + Hydrogen Ion => NAD + Glycerol 3-phosphate; enzyme: Glycerol-3-phosphate dehydrogenase [NAD(+)], cytoplasmic (Gpd1)
2. Oleoyl-CoA + Glycerol 3-phosphate => Coenzyme A + LPA(18:1(9Z)/0:0); enzyme: Glycerol-3-phosphate acyltransferase 1, mitochondrial (Gpam)
3. Transport: LPA(18:1(9Z)/0:0) [Mitochondrial Outer Membrane] => LPA(18:1(9Z)/0:0) [Endoplasmic Reticulum Membrane]
4. LPA(18:1(9Z)/0:0) + Docosadienoyl-CoA => Coenzyme A + PA(18:1(9Z)/22:2(13Z,16Z)); enzyme: 1-acyl-sn-glycerol-3-phosphate acyltransferase beta (Agpat2)
5. Water + PA(18:1(9Z)/22:2(13Z,16Z)) => DG(18:1(9Z)/22:2(13Z,16Z)/0:0) + Phosphate; enzyme: Phosphatidate phosphatase LPIN1 (Lpin1)
6. DG(18:1(9Z)/22:2(13Z,16Z)/0:0) + Docosadienoyl-CoA => Coenzyme A + TG(18:1(9Z)/22:2(13Z,16Z)/22:2(13Z,16Z)); enzyme: Diacylglycerol O-acyltransferase 1 (Dgat1)

## Linked pathways
Glycolysis via Dihydroxyacetone phosphate

## Proteins
Diacylglycerol O-acyltransferase 1 (Dgat1, Q9Z2A7); Glycerol-3-phosphate acyltransferase 1, mitochondrial (Gpam, Q61586); Phosphatidate phosphatase LPIN1 (Lpin1, Q91ZP3); 1-acyl-sn-glycerol-3-phosphate acyltransferase beta (Agpat2, Q8K3K7); Glycerol-3-phosphate dehydrogenase [NAD(+)], cytoplasmic (Gpd1, P13707)

## Metabolites
Coenzyme A; DG(18:1(9Z)/22:2(13Z,16Z)/0:0); Dihydroxyacetone phosphate; Docosadienoyl-CoA; Glycerol 3-phosphate; Hydrogen Ion; LPA(18:1(9Z)/0:0); NAD; NADH; Oleoyl-CoA; PA(18:1(9Z)/22:2(13Z,16Z)); Phosphate; TG(18:1(9Z)/22:2(13Z,16Z)/22:2(13Z,16Z)); Water